One subsystem of SRR9205709.asm1 (Gibbons-Lab/2021_microbiome_course_data), a genome-scale metabolic model of an organism or community that the file does not name: 7 reactions and 9 genes.
The model file names no subsystems; reactions are grouped by the subsystem or pathway that their identifiers have in BiGG, VMH, KEGG or MetaCyc, so a group may be only a fragment of its pathway.

- Formaldehyde + H2O + NAD+ → Formate + 2 H+ + NADH in the cytosol. Aldehyde dehydrogenase  formaldehyde  NAD (EC 1.2.1.46), encoded by k141_40_21 or k141_62_99 or (k141_40_20 and k141_40_21).
- 2 H+ [cytosol] + Menaquinol 8 [cytosol] + 0.5 O2 [cytosol] → H2O [cytosol] + 2 H+ [extracellular space] + Menaquinone 8 [cytosol]. CYTBD2, encoded by k141_112_336.
- 2 Mycothiol (reduced) + NADP+ ⇌ H+ + Mycothiol (oxidized - dimer) + NADPH in the cytosol. MYCTR, encoded by k141_105_3.
- Oxidized glutathione + 2 Mycothiol (reduced) → 2 Reduced glutathione + Mycothiol (oxidized - dimer) in the cytosol. MYCTR2, encoded by k141_105_3.
- Ethanolamine + Reduced FMN + O2 → Acetaldehyde + FMN C17H19N4O9P + Nitrite + 6 H+ in the cytosol. Nitronate Monooxygenase, encoded by k141_31_19 or k141_4_11.
- Carboxymycobactin T (R=8 carbon, final carbon is carboxyl group) [cytosol] + Iron (Fe3+) [extracellular space] → Iron(III) chelated carboxymycobactin T (R=8 carbon, final carbon is carboxyl group) [cytosol]. CMCBTFL, encoded by k141_68_60 and k141_68_61.
- Iron(III) chelated carboxymycobactin T (R=8 carbon, final carbon is carboxyl group) → Carboxymycobactin T (R=8 carbon, final carbon is carboxyl group) + Iron (Fe3+) + H+ in the cytosol. CMCBTFU, encoded by k141_68_60 and k141_68_61.

Genes: k141_40_21, k141_62_99, k141_40_20, k141_68_60, k141_68_61, k141_112_336, k141_105_3, k141_31_19, k141_4_11

Subsystem: Redox Metabolism